Metabolic pathways - Polaribacter litorisediminis (part 2 of 6)
KEGG pathway plit01100
Organism: Polaribacter litorisediminis (Prokaryotes > Bacteria > Bacteroidota > Polaribacter)
Genes are placed on KEGG's reference pathway by orthology. The organism may not use every step.

[Gluconeogenesis, oxaloacetate => fructose-6P (module M00003, complete in this genome)]
Step 1: Oxaloacetate <=> Phosphoenolpyruvate. ATP + Oxaloacetate <=> ADP + Phosphoenolpyruvate + CO2 (R00341, EC 4.1.1.49). Catalysed by phosphoenolpyruvate carboxykinase (ATP): pckA (K8354_05520), pckA (K8354_12425).
Step 2: Phosphoenolpyruvate <=> 2-Phospho-D-glycerate. Reaction R00658 (eno), as in step 9 of module M00001.
Step 3: 2-Phospho-D-glycerate <=> 3-Phospho-D-glycerate. Reaction R01518 (gpmA, gpmI), as in step 8 of module M00001.
Step 4: 3-Phospho-D-glycerate <=> 3-Phospho-D-glyceroyl phosphate. Reaction R01512 (K8354_17875), as in step 7 of module M00001.
Step 5: 3-Phospho-D-glyceroyl phosphate <=> D-Glyceraldehyde 3-phosphate. Reaction R01061 (gap, K8354_08010), as in step 6 of module M00001.
Step 6: D-Glyceraldehyde 3-phosphate <=> Glycerone phosphate. Reaction R01015 (tpiA), as in step 5 of module M00001.
Step 7: Glycerone phosphate + D-Glyceraldehyde 3-phosphate <=> D-Fructose 1,6-bisphosphate. Reaction R01068 (fbaA), as in step 4 of module M00001.
Step 8: D-Fructose 1,6-bisphosphate <=> D-Fructose 6-phosphate. D-Fructose 1,6-bisphosphate + H2O <=> D-Fructose 6-phosphate + Orthophosphate (R00762, EC 3.1.3.11). Catalysed by fructose-1,6-bisphosphatase I: fbp (K8354_18015).

[NAD biosynthesis, tryptophan => quinolinate => NAD (module M00912, complete in this genome)]
Step 1: L-Tryptophan <=> L-Formylkynurenine. L-Tryptophan + Oxygen <=> L-Formylkynurenine (R00678, EC 1.13.11.11). Catalysed by tryptophan 2,3-dioxygenase: K8354_13945.
Step 2: L-Formylkynurenine <=> L-Kynurenine. L-Formylkynurenine + H2O <=> Formate + L-Kynurenine (R01959, EC 3.5.1.9). Catalysed by arylformamidase: K8354_12245.
Step 3: L-Kynurenine <=> 3-Hydroxy-L-kynurenine. L-Kynurenine + Oxygen + NADPH + H+ <=> 3-Hydroxy-L-kynurenine + NADP+ + H2O (R01960, EC 1.14.13.9). Catalysed by kynurenine 3-monooxygenase: K8354_01540.
Step 4: 3-Hydroxy-L-kynurenine <=> 3-Hydroxyanthranilate. 3-Hydroxy-L-kynurenine + H2O <=> 3-Hydroxyanthranilate + L-Alanine (R02668, EC 3.7.1.3). Catalysed by kynureninase: kynU (K8354_01535).
Step 5: 3-Hydroxyanthranilate <=> 2-Amino-3-carboxymuconate semialdehyde. 3-Hydroxyanthranilate + Oxygen <=> 2-Amino-3-carboxymuconate semialdehyde (R02665, EC 1.13.11.6). Catalysed by 3-hydroxyanthranilate 3,4-dioxygenase: K8354_01565.
Step 6: 2-Amino-3-carboxymuconate semialdehyde <=> Quinolinate. Quinolinate + H2O <=> 2-Amino-3-carboxymuconate semialdehyde (R04293). Non-enzymatic.
Step 7: Quinolinate <=> Nicotinate D-ribonucleotide. Nicotinate D-ribonucleotide + Diphosphate + CO2 <=> Quinolinate + 5-Phospho-alpha-D-ribose 1-diphosphate (R03348, EC 2.4.2.19). Catalysed by nicotinate-nucleotide pyrophosphorylase (carboxylating): nadC (K8354_06885).
Step 8: Nicotinate D-ribonucleotide <=> Deamino-NAD+. ATP + Nicotinate D-ribonucleotide <=> Diphosphate + Deamino-NAD+ (R03005, EC 2.7.7.18). Catalysed by nicotinate-nucleotide adenylyltransferase: K8354_14040.
Step 9: Deamino-NAD+ <=> NAD+. ATP + Deamino-NAD+ + Ammonia <=> AMP + Diphosphate + NAD+ (R00189, EC 6.3.1.5). Catalysed by NAD+ synthase: nadE (K8354_00090).

[Tryptophan metabolism, tryptophan => kynurenine => 2-aminomuconate (module M00038, complete in this genome)]
Step 1: L-Tryptophan <=> L-Formylkynurenine. Reaction R00678 (K8354_13945), as in step 1 of module M00912.
Step 2: L-Formylkynurenine <=> L-Kynurenine. Reaction R01959 (K8354_12245), as in step 2 of module M00912.
Step 3: L-Kynurenine <=> 3-Hydroxy-L-kynurenine. Reaction R01960 (K8354_01540), as in step 3 of module M00912.
Step 4: 3-Hydroxy-L-kynurenine <=> 3-Hydroxyanthranilate. Reaction R02668 (kynU), as in step 4 of module M00912.
Step 5: 3-Hydroxyanthranilate <=> 2-Amino-3-carboxymuconate semialdehyde. Reaction R02665 (K8354_01565), as in step 5 of module M00912.
Step 6: 2-Amino-3-carboxymuconate semialdehyde <=> 2-Aminomuconate semialdehyde. 2-Amino-3-carboxymuconate semialdehyde <=> 2-Aminomuconate semialdehyde + CO2 (R04323, EC 4.1.1.45). Catalysed by aminocarboxymuconate-semialdehyde decarboxylase: K8354_01570.
Step 7: 2-Aminomuconate semialdehyde <=> 2-Aminomuconate. 2-Aminomuconate semialdehyde + NAD+ + H2O <=> 2-Aminomuconate + H+ + NADH (R03889, EC 1.2.1.32). Catalysed by aminomuconate-semialdehyde/2-hydroxymuconate-6-semialdehyde dehydrogenase: K8354_01550.

[Tryptophan biosynthesis, chorismate => tryptophan (module M00023, complete in this genome)]
Step 1: Chorismate <=> Anthranilate. Chorismate + Ammonia <=> Anthranilate + Pyruvate + H2O (R00985, EC 4.1.3.27). Catalysed by anthranilate synthase component I: K8354_12030; anthranilate synthase component II: K8354_12025. Alternatively: Chorismate + L-Glutamine <=> Anthranilate + Pyruvate + L-Glutamate (R00986, EC 4.1.3.27). Catalysed by anthranilate synthase component I: K8354_12030; anthranilate synthase component II: K8354_12025.
Step 2: Anthranilate <=> N-(5-Phospho-D-ribosyl)anthranilate. N-(5-Phospho-D-ribosyl)anthranilate + Diphosphate <=> Anthranilate + 5-Phospho-alpha-D-ribose 1-diphosphate (R01073, EC 2.4.2.18). Catalysed by anthranilate phosphoribosyltransferase: trpD (K8354_12020).
Step 3: N-(5-Phospho-D-ribosyl)anthranilate <=> 1-(2-Carboxyphenylamino)-1-deoxy-D-ribulose 5-phosphate (R03509, EC 5.3.1.24). Catalysed by phosphoribosylanthranilate isomerase: K8354_11985.
Step 4: 1-(2-Carboxyphenylamino)-1-deoxy-D-ribulose 5-phosphate <=> Indoleglycerol phosphate. 1-(2-Carboxyphenylamino)-1-deoxy-D-ribulose 5-phosphate <=> Indoleglycerol phosphate + CO2 + H2O (R03508, EC 4.1.1.48). Catalysed by indole-3-glycerol phosphate synthase: trpC (K8354_11990).
Step 5: Indoleglycerol phosphate <=> L-Tryptophan. L-Serine + Indoleglycerol phosphate <=> L-Tryptophan + D-Glyceraldehyde 3-phosphate + H2O (R02722, EC 4.2.1.20). Catalysed by tryptophan synthase alpha chain: trpA (K8354_11975); tryptophan synthase beta chain: trpB (K8354_11980).

[Glyoxylate cycle (module M00012, complete in this genome)]
Step 1: Acetyl-CoA + Oxaloacetate <=> Citrate. Reaction R00351 (K8354_01420), as in step 1 of module M00009.
Step 2: Citrate <=> cis-Aconitate. Reaction R01325 (K8354_06525), as in step 2 of module M00009.
Step 3: cis-Aconitate <=> Isocitrate. Reaction R01900 (K8354_06525), as in step 2 of module M00009.
Step 4: Isocitrate <=> Glyoxylate. Isocitrate <=> Succinate + Glyoxylate (R00479, EC 4.1.3.1). Catalysed by isocitrate/methylisocitrate lyase: K8354_07630.
Step 5: Acetyl-CoA + Glyoxylate <=> (S)-Malate. (S)-Malate + CoA <=> Acetyl-CoA + H2O + Glyoxylate (R00472, EC 2.3.3.9). Catalysed by malate synthase: aceB (K8354_07635).
Step 6: (S)-Malate <=> Oxaloacetate. Reaction R00342 (mdh), as in step 10 of module M00009.

[Threonine biosynthesis, aspartate => homoserine => threonine (module M00018, complete in this genome)]
Step 1: L-Aspartate <=> 4-Phospho-L-aspartate. Reaction R00480 (K8354_18025, thrA), as in step 1 of module M00527.
Step 2: 4-Phospho-L-aspartate <=> L-Aspartate 4-semialdehyde. Reaction R02291 (K8354_14280), as in step 2 of module M00527.
Step 3: L-Aspartate 4-semialdehyde <=> L-Homoserine. L-Homoserine + NAD+ <=> L-Aspartate 4-semialdehyde + NADH + H+ (R01773, EC 1.1.1.3). Catalysed by bifunctional aspartokinase / homoserine dehydrogenase 1: thrA. Alternatively: L-Homoserine + NADP+ <=> L-Aspartate 4-semialdehyde + NADPH + H+ (R01775, EC 1.1.1.3). Catalysed by bifunctional aspartokinase / homoserine dehydrogenase 1: thrA.
Step 4: L-Homoserine <=> O-Phospho-L-homoserine. ATP + L-Homoserine <=> ADP + O-Phospho-L-homoserine (R01771, EC 2.7.1.39). Catalysed by homoserine kinase: K8354_14550.
Step 5: O-Phospho-L-homoserine <=> L-Threonine. O-Phospho-L-homoserine + H2O <=> L-Threonine + Orthophosphate (R01466, EC 4.2.3.1). Catalysed by threonine synthase: thrC (K8354_14555).

[Lycopene biosynthesis, geranylgeranyl-PP => lycopene (module M00097, complete in this genome)]
Step 1: Geranylgeranyl diphosphate <=> Prephytoene diphosphate. 2 Geranylgeranyl diphosphate <=> Diphosphate + Prephytoene diphosphate (R02065, EC 2.5.1.32). Catalysed by 15-cis-phytoene synthase: K8354_08845.
Step 2: Prephytoene diphosphate <=> 15-cis-Phytoene. Prephytoene diphosphate <=> Diphosphate + 15-cis-Phytoene (R04218, EC 2.5.1.32). Catalysed by 15-cis-phytoene synthase: K8354_08845.
Step 3: 15-cis-Phytoene <=> 15,9'-dicis-Phytofluene. Reaction R09653. No gene is listed for this step.
Step 4: 15,9'-dicis-Phytofluene <=> 9,15,9'-tricis-zeta-Carotene. Reaction R09654. No gene is listed for this step.
Step 5: 9,15,9'-tricis-zeta-Carotene <=> 9,9'-dicis-zeta-Carotene. Reaction R09655. No gene is listed for this step.
Step 6: 9,9'-dicis-zeta-Carotene <=> 7,9,9'-tricis-Neurosporene. Reaction R09656. No gene is listed for this step.
Step 7: 7,9,9'-tricis-Neurosporene <=> 7,9,7',9'-tetracis-Lycopene. Reaction R09658. No gene is listed for this step.
Step 8: 7,9,7',9'-tetracis-Lycopene <=> Lycopene. Reaction R07512. No gene is listed for this step.
Step 9: From the product of step 2: 15-cis-Phytoene <=> all-trans-Phytofluene. 15-cis-Phytoene + Acceptor <=> all-trans-Phytofluene + Reduced acceptor (R09692, EC 1.3.99.28, 1.3.99.29, 1.3.99.31). Catalysed by phytoene desaturase: crtI (K8354_06355), K8354_08850.
Step 10: all-trans-Phytofluene <=> all-trans-zeta-Carotene. all-trans-Phytofluene + Acceptor <=> all-trans-zeta-Carotene + Reduced acceptor (R04787, EC 1.3.99.28, 1.3.99.29, 1.3.99.31). Catalysed by phytoene desaturase: crtI, K8354_08850.
Step 11: all-trans-zeta-Carotene <=> all-trans-Neurosporene. all-trans-zeta-Carotene + Reduced acceptor + Oxygen <=> all-trans-Neurosporene + 2 H2O + Acceptor (R04798, EC 1.3.99.26, 1.3.99.28, 1.3.99.31). Catalysed by phytoene desaturase: crtI, K8354_08850.
Step 12: all-trans-Neurosporene <=> Lycopene. all-trans-Neurosporene + Reduced acceptor + Oxygen <=> Lycopene + Acceptor + 2 H2O (R04800, EC 1.3.99.26, 1.3.99.31). Catalysed by phytoene desaturase: crtI, K8354_08850.

[Guanine ribonucleotide biosynthesis, IMP => GDP,GTP (module M00050, complete in this genome)]
Step 1: IMP <=> Xanthosine 5'-phosphate. IMP + NAD+ + H2O <=> Xanthosine 5'-phosphate + NADH + H+ (R01130, EC 1.1.1.205). Catalysed by IMP dehydrogenase: guaB (K8354_05205).
Step 2: Xanthosine 5'-phosphate <=> GMP. ATP + Xanthosine 5'-phosphate + Ammonia <=> AMP + Diphosphate + GMP (R01230, EC 6.3.5.2). Catalysed by GMP synthase (glutamine-hydrolysing): guaA (K8354_09455). Alternatively: ATP + Xanthosine 5'-phosphate + L-Glutamine + H2O <=> AMP + Diphosphate + GMP + L-Glutamate (R01231, EC 6.3.5.2). Catalysed by GMP synthase (glutamine-hydrolysing): guaA.
Step 3: GMP <=> GDP. ATP + GMP <=> ADP + GDP (R00332, EC 2.7.4.8). Catalysed by guanylate kinase: gmk (K8354_14035).
Step 4: GDP <=> GTP. ATP + GDP <=> ADP + GTP (R00330, EC 2.7.4.6). Catalysed by nucleoside-diphosphate kinase: K8354_05410.

[Pyrimidine ribonucleotide biosynthesis, UMP => UDP/UTP,CDP/CTP (module M00052, complete in this genome)]
Step 1: UMP <=> UDP. ATP + UMP <=> ADP + UDP (R00158, EC 2.7.4.22). Catalysed by uridylate kinase: pyrH (K8354_00115).
Step 2: UDP <=> UTP. ATP + UDP <=> ADP + UTP (R00156, EC 2.7.4.6). Catalysed by nucleoside-diphosphate kinase: K8354_05410.
Step 3: UTP <=> CTP. ATP + UTP + Ammonia <=> ADP + Orthophosphate + CTP (R00571, EC 6.3.4.2). Catalysed by CTP synthase: K8354_04215. Alternatively: ATP + UTP + L-Glutamine + H2O <=> ADP + Orthophosphate + CTP + L-Glutamate (R00573, EC 6.3.4.2). Catalysed by CTP synthase: K8354_04215.
Step 4: CTP <=> CDP. ATP + CDP <=> ADP + CTP (R00570, EC 2.7.4.6). Catalysed by nucleoside-diphosphate kinase: K8354_05410.

[Pentose phosphate pathway, non-oxidative phase, fructose-6P => ribose-5P (module M00007, complete in this genome)]
Step 1: D-Fructose 6-phosphate + D-Glyceraldehyde 3-phosphate <=> D-Erythrose 4-phosphate + D-Xylulose 5-phosphate (R01067, EC 2.2.1.1). Catalysed by transketolase: K8354_05305, K8354_06210.
Step 2: D-Erythrose 4-phosphate + D-Fructose 6-phosphate <=> Sedoheptulose 7-phosphate + D-Glyceraldehyde 3-phosphate. Sedoheptulose 7-phosphate + D-Glyceraldehyde 3-phosphate <=> D-Erythrose 4-phosphate + D-Fructose 6-phosphate (R08575, EC 2.2.1.2). Catalysed by transaldolase: fsa (K8354_10645).
Step 3: Sedoheptulose 7-phosphate + D-Glyceraldehyde 3-phosphate <=> D-Ribose 5-phosphate + D-Xylulose 5-phosphate (R01641, EC 2.2.1.1). Catalysed by transketolase: K8354_05305, K8354_06210.
Step 4: D-Xylulose 5-phosphate <=> D-Ribulose 5-phosphate. D-Ribulose 5-phosphate <=> D-Xylulose 5-phosphate (R01529, EC 5.1.3.1). Catalysed by ribulose-phosphate 3-epimerase: rpe (K8354_00755).
Step 5: D-Ribulose 5-phosphate <=> D-Ribose 5-phosphate. D-Ribose 5-phosphate <=> D-Ribulose 5-phosphate (R01056, EC 5.3.1.6). Catalysed by ribose 5-phosphate isomerase B: rpiB (K8354_15645).

[Coenzyme A biosynthesis, pantothenate => CoA (module M00120, complete in this genome)]
Step 1: Pantothenate <=> D-4'-Phosphopantothenate. ATP + Pantothenate <=> ADP + D-4'-Phosphopantothenate (R03018, EC 2.7.1.33). Catalysed by type III pantothenate kinase: K8354_02710.
Step 2: D-4'-Phosphopantothenate <=> (R)-4'-Phosphopantothenoyl-L-cysteine. CTP + D-4'-Phosphopantothenate + L-Cysteine <=> CMP + Diphosphate + (R)-4'-Phosphopantothenoyl-L-cysteine (R04231, EC 6.3.2.5). Catalysed by phosphopantothenoylcysteine decarboxylase / phosphopantothenate---cysteine ligase: coaBC (K8354_04125).
Step 3: (R)-4'-Phosphopantothenoyl-L-cysteine <=> Pantetheine 4'-phosphate. (R)-4'-Phosphopantothenoyl-L-cysteine <=> Pantetheine 4'-phosphate + CO2 (R03269, EC 4.1.1.36). Catalysed by phosphopantothenoylcysteine decarboxylase / phosphopantothenate---cysteine ligase: coaBC.
Step 4: Pantetheine 4'-phosphate <=> Dephospho-CoA. ATP + Pantetheine 4'-phosphate <=> Diphosphate + Dephospho-CoA (R03035, EC 2.7.7.3). Catalysed by pantetheine-phosphate adenylyltransferase: coaD (K8354_01660).
Step 5: Dephospho-CoA <=> CoA. ATP + Dephospho-CoA <=> ADP + CoA (R00130, EC 2.7.1.24). Catalysed by dephospho-CoA kinase: coaE (K8354_03780).

[Biotin biosynthesis, pimeloyl-ACP/CoA => biotin (module M00123, complete in this genome)]
Step 1: Pimeloyl-[acyl-carrier protein] <=> 8-Amino-7-oxononanoate. Pimeloyl-[acyl-carrier protein] + L-Alanine <=> 8-Amino-7-oxononanoate + Acyl-carrier protein + CO2 (R10124, EC 2.3.1.47). Catalysed by 8-amino-7-oxononanoate synthase: K8354_11370.
Step 2: New starting compound: Pimeloyl-CoA <=> 8-Amino-7-oxononanoate. Pimeloyl-CoA + L-Alanine <=> 8-Amino-7-oxononanoate + CoA + CO2 (R03210, EC 2.3.1.47). Catalysed by 8-amino-7-oxononanoate synthase: K8354_11370.
Step 3: 8-Amino-7-oxononanoate <=> 7,8-Diaminononanoate. S-Adenosyl-L-methionine + 8-Amino-7-oxononanoate <=> S-Adenosyl-4-methylthio-2-oxobutanoate + 7,8-Diaminononanoate (R03231, EC 2.6.1.62). Catalysed by adenosylmethionine---8-amino-7-oxononanoate aminotransferase: bioA (K8354_11360).
Step 4: 7,8-Diaminononanoate <=> Dethiobiotin. ATP + 7,8-Diaminononanoate + CO2 <=> ADP + Orthophosphate + Dethiobiotin (R03182, EC 6.3.3.3). Catalysed by dethiobiotin synthetase: bioD (K8354_11380).
Step 5: Dethiobiotin <=> Biotin. Dethiobiotin + Sulfur donor + 2 S-Adenosyl-L-methionine + 2 e- + 2 H+ <=> Biotin + 2 L-Methionine + 2 5'-Deoxyadenosine (R01078, EC 2.8.1.6). Catalysed by biotin synthase: bioB (K8354_11335).

[Methionine degradation (module M00035, complete in this genome)]
Step 1: L-Methionine <=> S-Adenosyl-L-methionine. Orthophosphate + Diphosphate + S-Adenosyl-L-methionine <=> ATP + L-Methionine + H2O (R00177, EC 2.5.1.6). Catalysed by S-adenosylmethionine synthetase: metK (K8354_12640).
Step 2: S-Adenosyl-L-methionine <=> S-Adenosyl-L-homocysteine. S-Adenosyl-L-methionine + DNA cytosine <=> S-Adenosyl-L-homocysteine + 5-Methylcytosine in DNA (R04858, EC 2.1.1.37). Catalysed by DNA (cytosine-5)-methyltransferase 1: K8354_13540.
Step 3: S-Adenosyl-L-homocysteine <=> L-Homocysteine. S-Adenosyl-L-homocysteine + H2O <=> Adenosine + L-Homocysteine (R00192, EC 3.13.2.1). Catalysed by adenosylhomocysteinase: ahcY (K8354_14655).
Step 4: L-Serine + L-Homocysteine <=> L-Cystathionine. L-Serine + L-Homocysteine <=> L-Cystathionine + H2O (R01290, EC 4.2.1.22). Catalysed by cystathionine beta-synthase: K8354_05665, K8354_10330.

[Adenine ribonucleotide biosynthesis, IMP => ADP,ATP (module M00049, complete in this genome)]
Step 1: IMP <=> N6-(1,2-Dicarboxyethyl)-AMP. GTP + IMP + L-Aspartate <=> GDP + Orthophosphate + N6-(1,2-Dicarboxyethyl)-AMP (R01135, EC 6.3.4.4). Catalysed by adenylosuccinate synthase: K8354_05245.
Step 2: N6-(1,2-Dicarboxyethyl)-AMP <=> AMP. N6-(1,2-Dicarboxyethyl)-AMP <=> Fumarate + AMP (R01083, EC 4.3.2.2). Catalysed by adenylosuccinate lyase: purB.
Step 3: AMP <=> ADP. ATP + AMP <=> 2 ADP (R00127, EC 2.7.4.3). Catalysed by adenylate kinase: K8354_12095.
Step 4: ADP <=> ATP. ATP + NDP <=> ADP + Nucleoside triphosphate (R00331, EC 2.7.4.6). Catalysed by nucleoside-diphosphate kinase: K8354_05410.

[CMP-KDO biosynthesis, ribulose-5P => CMP-KDO (module M00063, complete in this genome)]
Step 1: D-Ribulose 5-phosphate <=> D-Arabinose 5-phosphate. D-Arabinose 5-phosphate <=> D-Ribulose 5-phosphate (R01530, EC 5.3.1.13). Catalysed by arabinose-5-phosphate isomerase: K8354_08585.
Step 2: D-Arabinose 5-phosphate <=> 3-Deoxy-D-manno-octulosonate 8-phosphate. 3-Deoxy-D-manno-octulosonate 8-phosphate + Orthophosphate <=> Phosphoenolpyruvate + D-Arabinose 5-phosphate + H2O (R03254, EC 2.5.1.55). Catalysed by 2-dehydro-3-deoxyphosphooctonate aldolase (KDO 8-P synthase): kdsA (K8354_01090).
Step 3: 3-Deoxy-D-manno-octulosonate 8-phosphate <=> 3-Deoxy-D-manno-octulosonate. 3-Deoxy-D-manno-octulosonate 8-phosphate + H2O <=> 3-Deoxy-D-manno-octulosonate + Orthophosphate (R03350, EC 3.1.3.45). Catalysed by 3-deoxy-D-manno-octulosonate 8-phosphate phosphatase (KDO 8-P phosphatase): K8354_05505.
Step 4: 3-Deoxy-D-manno-octulosonate <=> CMP-3-deoxy-D-manno-octulosonate. CTP + 3-Deoxy-D-manno-octulosonate <=> Diphosphate + CMP-3-deoxy-D-manno-octulosonate (R03351, EC 2.7.7.38). Catalysed by 3-deoxy-manno-octulosonate cytidylyltransferase (CMP-KDO synthetase): kdsB (K8354_08165), K8354_09770.

[C1-unit interconversion, prokaryotes (module M00140, complete in this genome)]
Step 1: Tetrahydrofolate <=> 5,10-Methylenetetrahydrofolate. 5,10-Methylenetetrahydrofolate + Glycine + H2O <=> Tetrahydrofolate + L-Serine (R00945, EC 2.1.2.1). Catalysed by glycine hydroxymethyltransferase: K8354_06120.
Step 2: 5,10-Methylenetetrahydrofolate <=> 5,10-Methenyltetrahydrofolate. 5,10-Methylenetetrahydrofolate + NADP+ <=> 5,10-Methenyltetrahydrofolate + NADPH (R01220, EC 1.5.1.5). Catalysed by methylenetetrahydrofolate dehydrogenase (NADP+) / methenyltetrahydrofolate cyclohydrolase: folD (K8354_07155).
Step 3: 5,10-Methenyltetrahydrofolate <=> 10-Formyltetrahydrofolate. 5,10-Methenyltetrahydrofolate + H2O <=> 10-Formyltetrahydrofolate + H+ (R01655, EC 3.5.4.9). Catalysed by methylenetetrahydrofolate dehydrogenase (NADP+) / methenyltetrahydrofolate cyclohydrolase: folD.
Step 4: 10-Formyltetrahydrofolate <=> Tetrahydrofolate. Tetrahydrofolate + Formate + ATP <=> ADP + Orthophosphate + 10-Formyltetrahydrofolate (R00943, EC 6.3.4.3). Catalysed by formate--tetrahydrofolate ligase: K8354_12080.

[Histidine degradation, histidine => N-formiminoglutamate => glutamate (module M00045, complete in this genome)]
Step 1: L-Histidine <=> Urocanate. L-Histidine <=> Urocanate + Ammonia (R01168, EC 4.3.1.3). Catalysed by histidine ammonia-lyase: hutH (K8354_06410).
Step 2: Urocanate <=> 4-Imidazolone-5-propanoate. 4-Imidazolone-5-propanoate <=> Urocanate + H2O (R02914, EC 4.2.1.49). Catalysed by urocanate hydratase: K8354_06415.
Step 3: 4-Imidazolone-5-propanoate <=> N-Formimino-L-glutamate. 4-Imidazolone-5-propanoate + H2O <=> N-Formimino-L-glutamate (R02288, EC 3.5.2.7). Catalysed by imidazolonepropionase: hutI (K8354_06420).
Step 4: N-Formimino-L-glutamate <=> N-Formyl-L-glutamate. Reaction R02286. No gene is listed for this step.
Step 5: N-Formyl-L-glutamate <=> L-Glutamate. Reaction R00525. No gene is listed for this step.
Alternative to steps 4-5: N-Formimino-L-glutamate <=> L-Glutamate. N-Formimino-L-glutamate + H2O <=> L-Glutamate + Formamide (R02285, EC 3.5.3.8). Catalysed by formiminoglutamase: hutG (K8354_06425), K8354_11545.

[Isoleucine biosynthesis, pyruvate => 2-oxobutanoate (module M00535, complete in this genome)]
Step 1: Pyruvate <=> (R)-2-Methylmalate. Acetyl-CoA + Pyruvate + H2O <=> (R)-2-Methylmalate + CoA (R07399, EC 2.3.3.21). Catalysed by (R)-citramalate synthase: K8354_08315.
Step 2: (R)-2-Methylmalate <=> 2-Methylmaleate. (R)-2-Methylmalate <=> 2-Methylmaleate + H2O (R03896, EC 4.2.1.35). Catalysed by 3-isopropylmalate/(R)-2-methylmalate dehydratase large subunit: leuC (K8354_08325); 3-isopropylmalate/(R)-2-methylmalate dehydratase small subunit: leuD (K8354_08320).
Step 3: 2-Methylmaleate <=> D-erythro-3-Methylmalate. 2-Methylmaleate + H2O <=> D-erythro-3-Methylmalate (R03898, EC 4.2.1.35). Catalysed by 3-isopropylmalate/(R)-2-methylmalate dehydratase large subunit: leuC; 3-isopropylmalate/(R)-2-methylmalate dehydratase small subunit: leuD.
Step 4: D-erythro-3-Methylmalate <=> 2-Oxobutanoate. 2-Oxobutanoate + CO2 + NADH + H+ <=> D-erythro-3-Methylmalate + NAD+ (R00994, EC 1.1.1.85). Catalysed by 3-isopropylmalate dehydrogenase: leuB (K8354_08310), leuB (K8354_14530).

[Glycine cleavage system (module M00621, complete in this genome)]
Step 1: Glycine + Lipoylprotein <=> [Protein]-S8-aminomethyldihydrolipoyllysine + CO2 (R03425, EC 1.4.4.2). Catalysed by glycine cleavage system P protein (glycine dehydrogenase): gcvP (K8354_01515).
Step 2: [Protein]-S8-aminomethyldihydrolipoyllysine + Tetrahydrofolate <=> Dihydrolipoylprotein + 5,10-Methylenetetrahydrofolate + Ammonia (R04125, EC 2.1.2.10). Catalysed by glycine cleavage system T protein (aminomethyltransferase): gcvT (K8354_06680).
Step 3: Dihydrolipoylprotein <=> Lipoylprotein. Dihydrolipoylprotein + NAD+ <=> Lipoylprotein + NADH + H+ (R03815, EC 1.8.1.4). Catalysed by dihydrolipoyl dehydrogenase: lpdA.
Step 4: From the substrate of step 2: Glycine + Tetrahydrofolate <=> Ammonia + 5,10-Methylenetetrahydrofolate. Glycine + Tetrahydrofolate + NAD+ <=> 5,10-Methylenetetrahydrofolate + Ammonia + CO2 + NADH + H+ (R01221, EC 1.4.1.27). Catalysed by glycine cleavage system P protein (glycine dehydrogenase): gcvP; dihydrolipoyl dehydrogenase: lpdA; glycine cleavage system T protein (aminomethyltransferase): gcvT; glycine cleavage system H protein: gcvH (K8354_11680).

[Galactose degradation, Leloir pathway, galactose => alpha-D-glucose-1P (module M00632, complete in this genome)]
Step 1: D-Galactose <=> alpha-D-Galactose (R10619, EC 5.1.3.3). Catalysed by aldose 1-epimerase: K8354_00420.
Step 2: alpha-D-Galactose <=> alpha-D-Galactose 1-phosphate. ATP + alpha-D-Galactose <=> ADP + alpha-D-Galactose 1-phosphate (R01092, EC 2.7.1.6). Catalysed by galactokinase: galK (K8354_00425), K8354_09985.
Step 3: alpha-D-Galactose 1-phosphate + UDP-glucose <=> UDP-alpha-D-galactose + D-Glucose 1-phosphate. UDP-glucose + alpha-D-Galactose 1-phosphate <=> D-Glucose 1-phosphate + UDP-alpha-D-galactose (R00955, EC 2.7.7.12). Catalysed by UDPglucose--hexose-1-phosphate uridylyltransferase: K8354_00430.
Step 4: UDP-alpha-D-galactose <=> UDP-glucose. UDP-glucose <=> UDP-alpha-D-galactose (R00291, EC 5.1.3.2). Catalysed by UDP-glucose 4-epimerase: galE (K8354_11285).

[Leucine biosynthesis, 2-oxoisovalerate => 2-oxoisocaproate (module M00432, complete in this genome)]
Step 1: 3-Methyl-2-oxobutanoic acid + Acetyl-CoA <=> alpha-Isopropylmalate. alpha-Isopropylmalate + CoA <=> Acetyl-CoA + 3-Methyl-2-oxobutanoic acid + H2O (R01213, EC 2.3.3.13). Catalysed by 2-isopropylmalate synthase: K8354_14535.
Step 2: alpha-Isopropylmalate => (2R,3S)-3-Isopropylmalate. alpha-Isopropylmalate <=> 2-Isopropylmaleate + H2O (R03968, EC 4.2.1.33). Catalysed by 3-isopropylmalate/(R)-2-methylmalate dehydratase large subunit: leuC; 3-isopropylmalate/(R)-2-methylmalate dehydratase small subunit: leuD. Then: (2R,3S)-3-Isopropylmalate <=> 2-Isopropylmaleate + H2O (R04001, EC 4.2.1.33). Catalysed by 3-isopropylmalate/(R)-2-methylmalate dehydratase large subunit: leuC; 3-isopropylmalate/(R)-2-methylmalate dehydratase small subunit: leuD.
Step 3: (2R,3S)-3-Isopropylmalate <=> 4-Methyl-2-oxopentanoate. (2R,3S)-3-Isopropylmalate + NAD+ <=> (2S)-2-Isopropyl-3-oxosuccinate + NADH + H+ (R04426, EC 1.1.1.85). Catalysed by 3-isopropylmalate dehydrogenase: leuB. Then: 4-Methyl-2-oxopentanoate + CO2 <=> (2S)-2-Isopropyl-3-oxosuccinate (R01652). Non-enzymatic.

[Fatty acid biosynthesis, initiation (module M00082, complete in this genome)]
Step 1: Acetyl-CoA <=> Malonyl-CoA. ATP + Acetyl-CoA + HCO3- <=> ADP + Orthophosphate + Malonyl-CoA (R00742, EC 6.4.1.2). Catalysed by acetyl-CoA carboxylase, biotin carboxylase subunit: accC (K8354_17915); acetyl-CoA carboxylase carboxyl transferase subunit alpha: K8354_07825; acetyl-CoA carboxylase carboxyl transferase subunit beta: accD (K8354_12675); acetyl-CoA carboxylase biotin carboxyl carrier protein: accB (K8354_17910).
Step 2: Malonyl-CoA <=> Malonyl-[acyl-carrier protein]. Malonyl-CoA + Acyl-carrier protein <=> CoA + Malonyl-[acyl-carrier protein] (R01626, EC 2.3.1.39). Catalysed by [acyl-carrier-protein] S-malonyltransferase: fabD (K8354_11795).
Step 3: From the substrate of step 1: Acetyl-CoA <=> Acetyl-[acyl-carrier protein]. Reaction R01624. No gene is listed for this step.
Step 4: Acetyl-[acyl-carrier protein] + Malonyl-[acyl-carrier protein] <=> Acetoacetyl-[acp]. Reaction R04355 (K8354_15875, fabF), as in step 1 of module M00083.
Alternative to steps 3-4: Acetyl-CoA + Malonyl-[acyl-carrier protein] <=> Acetoacetyl-[acp]. Acetyl-CoA + Malonyl-[acyl-carrier protein] <=> Acetoacetyl-[acp] + CoA + CO2 (R10707, EC 2.3.1.180). Catalysed by 3-oxoacyl-[acyl-carrier-protein] synthase III: K8354_01925, K8354_05140, K8354_09460, K8354_09555, K8354_17905.

[dTDP-L-Rha biosynthesis, Glc-1P => dTDP-L-Rha (module M00793, complete in this genome)]
Step 1: D-Glucose 1-phosphate <=> dTDP-glucose. dTTP + D-Glucose 1-phosphate <=> Diphosphate + dTDP-glucose (R02328, EC 2.7.7.24). Catalysed by glucose-1-phosphate thymidylyltransferase: rfbA (K8354_09685), K8354_09990, rfbA (K8354_10550), K8354_18490.
Step 2: dTDP-glucose <=> dTDP-4-oxo-6-deoxy-D-glucose. dTDP-glucose <=> dTDP-4-oxo-6-deoxy-D-glucose + H2O (R06513, EC 4.2.1.46). Catalysed by dTDP-glucose 4,6-dehydratase: rfbB (K8354_10565).
Step 3: dTDP-4-oxo-6-deoxy-D-glucose <=> dTDP-4-dehydro-beta-L-rhamnose (R06514, EC 5.1.3.13). Catalysed by dTDP-4-dehydrorhamnose 3,5-epimerase: rfbC (K8354_10555).
Step 4: dTDP-4-dehydro-beta-L-rhamnose <=> dTDP-L-rhamnose. dTDP-L-rhamnose + NADP+ <=> dTDP-4-dehydro-beta-L-rhamnose + NADPH + H+ (R02777, EC 1.1.1.133). Catalysed by dTDP-4-dehydrorhamnose reductase: rfbD (K8354_03055), rfbD (K8354_10560).

[Lipoic acid biosynthesis, plants and bacteria, octanoyl-ACP => dihydrolipoyl-E2/H (module M00881, complete in this genome)]
Step 1: Octanoyl-[acp] <=> [Lipoyl-carrier protein E2]-N6-octanoyl-L-lysine. Octanoyl-[acp] + Lipoyl-carrier protein E2 <=> [Lipoyl-carrier protein E2]-N6-octanoyl-L-lysine + Acyl-carrier protein (R12427, EC 2.3.1.181). Catalysed by lipoyl(octanoyl) transferase: lipB (K8354_00545).
Step 2: [Lipoyl-carrier protein E2]-N6-octanoyl-L-lysine <=> Enzyme N6-(dihydrolipoyl)lysine. [Lipoyl-carrier protein E2]-N6-octanoyl-L-lysine + [Fe-S] cluster scaffold protein carrying a [4Fe-4S]2+ cluster + 2 S-Adenosyl-L-methionine + 2 Reduced [2Fe-2S] ferredoxin + 8 H+ <=> Enzyme N6-(dihydrolipoyl)lysine + [Fe-S] cluster scaffold protein + 2 Hydrogen sulfide + 4 Fe2+ + 2 L-Methionine + 2 5'-Deoxyadenosine + 2 Oxidized [2Fe-2S] ferredoxin (R12423, EC 2.8.1.8). Catalysed by lipoyl synthase: lipA (K8354_08485).
Step 3: From the substrate of step 1: Octanoyl-[acp] <=> [Glycine cleavage system H]-N6-octanoyl-L-lysine. Octanoyl-[acp] + Glycine cleavage system H <=> [Glycine cleavage system H]-N6-octanoyl-L-lysine + Acyl-carrier protein (R12428, EC 2.3.1.181). Catalysed by lipoyl(octanoyl) transferase: lipB.
Step 4: [Glycine cleavage system H]-N6-octanoyl-L-lysine <=> Dihydrolipoylprotein. [Glycine cleavage system H]-N6-octanoyl-L-lysine + [Fe-S] cluster scaffold protein carrying a [4Fe-4S]2+ cluster + 2 S-Adenosyl-L-methionine + 2 Reduced [2Fe-2S] ferredoxin + 8 H+ <=> Dihydrolipoylprotein + [Fe-S] cluster scaffold protein + 2 Hydrogen sulfide + 4 Fe2+ + 2 L-Methionine + 2 5'-Deoxyadenosine + 2 Oxidized [2Fe-2S] ferredoxin (R12424, EC 2.8.1.8). Catalysed by lipoyl synthase: lipA.

[Proline metabolism (module M00972, complete in this genome)]
Step 1: L-Ornithine <=> L-Glutamate 5-semialdehyde. L-Ornithine + 2-Oxoglutarate <=> L-Glutamate 5-semialdehyde + L-Glutamate (R00667, EC 2.6.1.13). Catalysed by ornithine--oxo-acid transaminase: rocD (K8354_05630).
Step 2: L-Glutamate 5-semialdehyde <=> (S)-1-Pyrroline-5-carboxylate. L-Glutamate 5-semialdehyde <=> (S)-1-Pyrroline-5-carboxylate + H2O (R03314). Non-enzymatic.
Step 3: (S)-1-Pyrroline-5-carboxylate <=> L-Proline. L-Proline + NAD+ <=> (S)-1-Pyrroline-5-carboxylate + NADH + H+ (R01248, EC 1.5.1.2). Catalysed by pyrroline-5-carboxylate reductase: proC (K8354_07870), proC (K8354_08780). Alternatively: L-Proline + NADP+ <=> (S)-1-Pyrroline-5-carboxylate + NADPH + H+ (R01251, EC 1.5.1.2). Catalysed by pyrroline-5-carboxylate reductase: proC.
Step 4: L-Proline <=> (S)-1-Pyrroline-5-carboxylate. L-Proline + Quinone <=> (S)-1-Pyrroline-5-carboxylate + Hydroquinone (R01253, EC 1.5.5.2). Catalysed by proline dehydrogenase: K8354_09030, K8354_14385.

[UDP-GalNAcA biosynthesis, UDP-GlcNAc => UDP-GalNAcA (module M01036, complete in this genome)]
Step 1: UDP-N-acetyl-alpha-D-glucosamine <=> UDP-N-acetyl-2-amino-2-deoxy-D-glucuronate. UDP-N-acetyl-alpha-D-glucosamine + 2 NAD+ + H2O <=> UDP-N-acetyl-2-amino-2-deoxy-D-glucuronate + 2 NADH + 2 H+ (R00421, EC 1.1.1.136). Catalysed by UDP-N-acetyl-D-glucosamine/UDP-N-acetyl-D-galactosamine dehydrogenase: K8354_09875.
Step 2: UDP-N-acetyl-2-amino-2-deoxy-D-glucuronate <=> UDP-N-acetyl-D-galactosaminuronic acid (R08706, EC 5.1.3.45). Catalysed by UDP-N-acetylglucosamine/UDP-N-acetyl-alpha-D-glucosaminouronate 4-epimerase: K8354_09885.
Step 3: From the substrate of step 1: UDP-N-acetyl-alpha-D-glucosamine <=> UDP-N-acetyl-D-galactosamine (R00418, EC 5.1.3.7). Catalysed by UDP-N-acetylglucosamine/UDP-N-acetyl-alpha-D-glucosaminouronate 4-epimerase: K8354_09885.
Step 4: UDP-N-acetyl-D-galactosamine <=> UDP-N-acetyl-D-galactosaminuronic acid. UDP-N-acetyl-D-galactosamine + 2 NAD+ + H2O <=> UDP-N-acetyl-D-galactosaminuronic acid + 2 NADH + 2 H+ (R06894, EC 1.1.1.-). Catalysed by UDP-N-acetyl-D-glucosamine/UDP-N-acetyl-D-galactosamine dehydrogenase: K8354_09875.

[Zeaxanthin biosynthesis, lycopene => beta-carotene => zeaxanthin (module M01045, complete in this genome)]
Step 1: Lycopene <=> gamma-Carotene (R05341, EC 5.5.1.19). Catalysed by lycopene beta-cyclase: K8354_08840.
Step 2: gamma-Carotene <=> beta-Carotene (R03824, EC 5.5.1.19). Catalysed by lycopene beta-cyclase: K8354_08840.
Step 3: beta-Carotene => beta-Cryptoxanthin. beta-Carotene + 2 Reduced ferredoxin + H+ + Oxygen <=> beta-Cryptoxanthin + 2 Oxidized ferredoxin + H2O (R07558, EC 1.14.15.24). Catalysed by beta-carotene 3-hydroxylase: K8354_06350.
Step 4: beta-Cryptoxanthin => Zeaxanthin. beta-Cryptoxanthin + 2 Reduced ferredoxin + H+ + Oxygen <=> Zeaxanthin + 2 Oxidized ferredoxin + H2O (R07559, EC 1.14.15.24). Catalysed by beta-carotene 3-hydroxylase: K8354_06350.

[C10-C20 isoprenoid biosynthesis, bacteria (module M00364, complete in this genome)]
Step 1: Dimethylallyl diphosphate + Isopentenyl diphosphate <=> Geranyl diphosphate. Dimethylallyl diphosphate + Isopentenyl diphosphate <=> Diphosphate + Geranyl diphosphate (R01658, EC 2.5.1.1). Catalysed by geranylgeranyl diphosphate synthase, type II: K8354_15955.
Step 2: Geranyl diphosphate + Isopentenyl diphosphate <=> trans,trans-Farnesyl diphosphate. Geranyl diphosphate + Isopentenyl diphosphate <=> Diphosphate + trans,trans-Farnesyl diphosphate (R02003, EC 2.5.1.10). Catalysed by geranylgeranyl diphosphate synthase, type II: K8354_15955.
Step 3: trans,trans-Farnesyl diphosphate + Isopentenyl diphosphate <=> Geranylgeranyl diphosphate. trans,trans-Farnesyl diphosphate + Isopentenyl diphosphate <=> Diphosphate + Geranylgeranyl diphosphate (R02061, EC 2.5.1.29). Catalysed by geranylgeranyl diphosphate synthase, type II: K8354_15955.

[Proline biosynthesis, glutamate => proline (module M00015, complete in this genome)]
Step 1: L-Glutamate <=> L-Glutamyl 5-phosphate. ATP + L-Glutamate <=> ADP + L-Glutamyl 5-phosphate (R00239, EC 2.7.2.11). Catalysed by glutamate 5-kinase: proB (K8354_07875), proB (K8354_08790).
Step 2: L-Glutamyl 5-phosphate <=> L-Glutamate 5-semialdehyde. L-Glutamate 5-semialdehyde + Orthophosphate + NADP+ <=> L-Glutamyl 5-phosphate + NADPH + H+ (R03313, EC 1.2.1.41). Catalysed by glutamate-5-semialdehyde dehydrogenase: K8354_07880.
Step 3: L-Glutamate 5-semialdehyde <=> (S)-1-Pyrroline-5-carboxylate. L-Glutamate 5-semialdehyde <=> (S)-1-Pyrroline-5-carboxylate + H2O (R03314). Non-enzymatic.
Step 4: (S)-1-Pyrroline-5-carboxylate <=> L-Proline. Reaction R01251 (proC), as in step 3 of module M00972.

[Phosphatidylethanolamine (PE) biosynthesis, PA => PS => PE (module M00093, complete in this genome)]
Step 1: Phosphatidate <=> CDP-diacylglycerol. CTP + Phosphatidate <=> Diphosphate + CDP-diacylglycerol (R01799, EC 2.7.7.41). Catalysed by phosphatidate cytidylyltransferase: K8354_01795.
Step 2: CDP-diacylglycerol <=> Phosphatidylserine. CDP-diacylglycerol + L-Serine <=> CMP + Phosphatidylserine (R01800, EC 2.7.8.8). Catalysed by CDP-diacylglycerol---serine O-phosphatidyltransferase: K8354_08610.
Step 3: Phosphatidylserine <=> Phosphatidylethanolamine. Phosphatidylserine <=> Phosphatidylethanolamine + CO2 (R02055, EC 4.1.1.65). Catalysed by phosphatidylserine decarboxylase: K8354_01800.

[Glycogen biosynthesis, glucose-1P => glycogen/starch (module M00854, complete in this genome)]
Step 1: D-Glucose 1-phosphate <=> UDP-glucose. Reaction R00289. No gene is listed for this step.
